One subsystem of blankName (saracardoso/Metabolic_Models), a genome-scale metabolic model of Homo sapiens: 63 reactions and 50 genes.

reaction | equation | compartment | EC | gene rule | PMID
MAR00457 | ATP + glycerate -> 3-phospho-D-glycerate + ADP + H+ | cytosol | 2.7.1.31 | GLYCTK | 16753811, 216417, 2537226, 6252205
MAR03839 | 3-phospho-D-glycerate + NAD+ <-> 3-phosphonooxypyruvate + H+ + NADH | cytosol | 1.1.1.95 | PHGDH or UBAC2 | 14645240
MAR03841 | 3-phosphonooxypyruvate + glutamate <-> 3-phosphoserine + AKG | cytosol | 2.6.1.52 | PSAT1 | 12633500, 6089514
MAR03843 | 3-phosphoserine + H2O -> Pi + serine | cytosol | 3.1.3.3 | VPS29 or PSPH | 4307821
MAR03845 | serine + THF <-> 5,10-methylene-THF + glycine + H2O | cytosol | 2.1.2.1 | SHMT1 | 10762066, 6821365, 8505317
MAR03901 | glycine + SAM -> H+ + SAH + sarcosine | cytosol | 2.1.1.20 | GNMT | 9597750 Closed in the default model.
MAR04700 | formaldehyde + H+ + NADPH + sarcosine -> dimethylglycine + H2O + NADP+ | cytosol | 1.5.8.4 | PDPR or DMGDH | - Closed in the default model.
MAR04582 | arginine + glycine <-> guanidinoacetate + ornithine | cytosol | 2.1.4.1 | GATM | 15465786, 9148748
Formation of Hexanoyl-Glycine | glycine + hexanoyl-CoA -> CoA + H+ + Hexanoyl-Glycine | cytosol | 2.3.1.13 | GLYAT | 500826, 8283379, 22133302, 8725270 Closed in the default model.
Formation of Suberyl-Glycine | glycine + Suberyl Coenzyme A -> CoA + H+ + Suberyl-Glycine | cytosol | 2.3.1.13 | GLYAT | 2775902, 947635 Closed in the default model.
MAR03883 | serine -> H+ + NH3 + pyruvate | cytosol | 4.3.1.17, 4.3.1.19 | SDS or SDSL or SRR | 4433562 Closed in the default model.
MAR04198 | pyruvate + serine -> alanine + hydroxypyruvate | cytosol | 2.6.1.51 | AGXT | 10347152, 6469715
MAR04200 | serine -> dehydroalanine + H2O | cytosol | 4.3.1.17, 4.3.1.19 | SDS or SDSL or SRR | 4433562
MAR03974 | dehydroalanine + H2O -> H+ + NH3 + pyruvate | cytosol | 4.3.1.17, 4.3.1.19 | SDS or SDSL or SRR | 15618015, 4156834 Closed in the default model.
MAR00460 | ATP + glycerate -> 3-phospho-D-glycerate + ADP + H+ | mitochondria | 2.7.1.31 | GLYCTK | 16753811, 216417, 2537226, 6252205
MAR03750 | CoA + H+ + isobutyrylglycine -> glycine + isobutyryl-CoA | mitochondria | 2.3.1.13 | GLYAT or GLYATL2 or GLYATL1 | 3707752 Closed in the default model.
MAR03771 | CoA + H+ + isovalerylglycine <-> glycine + isovaleryl-CoA | mitochondria | 2.3.1.13 | GLYAT or GLYATL2 or GLYATL1 | 3707752
MAR03782 | 2-methylbutyryl-CoA + glycine -> 2-methylbutyrylglycine + CoA + H+ | mitochondria | 2.3.1.13 | GLYAT or GLYATL2 or GLYATL1 | 3707752 Closed in the default model.
MAR03847 | CoA + L-2-amino-3-oxobutanoic acid <-> acetyl-CoA + glycine | mitochondria | 2.3.1.29 | GCAT | -
Acetylation of Glycine | acetyl-CoA + glycine -> CoA + H+ + Acetyl-Glycine | mitochondria | - | - | 24816252
Acetylation of Threonine | acetyl-CoA + threonine -> CoA + H+ + Acetyl-Threonine | mitochondria | - | - | 24816252 Closed in the default model.
Acetylation of Homoserine | acetyl-CoA + homoserine -> CoA + H+ + Acetylhomoserine | mitochondria | - | - | 24816252 Closed in the default model.
MAR04742 | glycine + H+ + succinyl-CoA -> 5-aminolevulinate + CO2 + CoA | mitochondria | 2.3.1.37 | ALAS1 or ALAS2 or CPNE7 | 7592562 Closed in the default model.
MAR04792 | 5,10-methylene-THF + glycine + H2O <-> serine + THF | mitochondria | 2.1.2.1 | SHMT2 | 10762066, 6821365, 8505317
MAR08434 | S-aminomethyldihydrolipoamide + THF -> 5,10-methylene-THF + dihydrolipoamide + H+ + NH3 | mitochondria | 1.8.1.4, 2.1.2.10 | DLD and GCSH and AMT and GLDC | -
MAR06409 | H+ + lipoamide + NADH <-> dihydrolipoamide + NAD+ | mitochondria | 1.8.1.4, 2.1.2.10 | DLD and GCSH and AMT and GLDC | 2643922
MAR08436 | S-aminomethyldihydrolipoylprotein + THF -> 5,10-methylene-THF + dihydrolipoylprotein + H+ + NH3 | mitochondria | 1.8.1.4, 2.1.2.10 | DLD and GCSH and AMT and GLDC | -
MAR08437 | H+ + lipoylprotein + NADH <-> dihydrolipoylprotein + NAD+ | mitochondria | 1.8.1.4, 2.1.2.10 | DLD and GCSH and AMT and GLDC | -
MAR08433 | glycine + H+ + lipoamide -> CO2 + S-aminomethyldihydrolipoamide | mitochondria | 1.8.1.4, 2.1.2.10 | DLD and GCSH and AMT and GLDC | -
MAR08435 | glycine + H+ + lipoylprotein -> CO2 + S-aminomethyldihydrolipoylprotein | mitochondria | 1.4.4.2 | DLD and GCSH and AMT and GLDC | -
Formation of Propionyl-Glycine | glycine + propanoyl-CoA -> CoA + H+ + Propionyl-Glycine | mitochondria | 2.3.1.13 | GLYAT | - Closed in the default model.
Formation of Tiglylglycine | glycine + tiglyl-CoA -> CoA + H+ + Tiglyl Glycine | mitochondria | 2.3.1.13 | GLYAT | - Closed in the default model.
MAR03770 | 3-methylcrotonyl-CoA + FADH2 <-> FAD + isovaleryl-CoA | mitochondria | 1.3.8.5 | ACADSB | -
MAR03752 | FADH2 + methacrylyl-CoA <-> FAD + isobutyryl-CoA | mitochondria | 1.3.8.5 | ACADSB | -
MAR03772 | 3-methylcrotonoylglycine + CoA + H+ -> 3-methylcrotonyl-CoA + glycine | mitochondria | 2.3.1.13 | GLYAT or GLYATL2 or GLYATL1 | 657530, 11406611 Closed in the default model.
MAR03784 | 2-methylbutyryl-CoA + FAD <-> FADH2 + tiglyl-CoA | mitochondria | 1.3.8.5 | ACADSB | -
MAR03849 | H2O + O2 + sarcosine -> formaldehyde + glycine + H2O2 | peroxisome | 1.5.3.1, 1.5.99.1 | SARDH or PIPOX | - Closed in the default model.
MAR04789 | glycine + H2O + O2 -> glyoxalate + H+ + H2O2 + NH3 | peroxisome | 1.4.3.3 | DAO | - Closed in the default model.
MAR04791 | alanine + glyoxalate -> glycine + pyruvate | peroxisome | 2.6.1.44 | AGXT | - Closed in the default model.
MAR04467 | pyruvate + serine -> alanine + hydroxypyruvate | peroxisome | 2.6.1.51 | AGXT | - Closed in the default model.
MAR03852 | aminoacetone + H2O + O2 -> H+ + H2O2 + methylglyoxal + NH3 | cytosol | 1.4.3.21 | AOC3 | -
MAR03856 | H+ + methylglyoxal + NADH -> D-lactaldehyde + NAD+ | cytosol | 1.1.1.79, 1.1.1.81 | GRHPR | -
MAR03860 | H+ + L-2-amino-3-oxobutanoic acid -> aminoacetone + CO2 | mitochondria | - | - | -
MAR03939 | 2-amino-3-oxoadipate + CoA -> glycine + succinyl-CoA | mitochondria | 2.3.1.37 | ALAS1 or ALAS2 or CPNE7 | 7592562 Closed in the default model.
MAR04199 | H2O + N-acetyl-L-alanine -> acetate + alanine | cytosol | 3.5.1.14 | ABHD14A-ACY1 or ACY1 | 9518469 Closed in the default model.
MAR04584 | ATP + creatine <-> ADP + creatine-phosphate + H+ | cytosol | 2.7.3.2 | CKM or CKMT2 or CKB or CKMT1A or CKMT1B | -
MAR04696 | choline + NAD+ -> betaine_aldehyde + H+ + NADH | cytosol | 1.1.99.1 | CHDH | -
MAR04697 | betaine_aldehyde + H2O + NAD+ -> betaine + 2 H+ + NADH | cytosol | 1.2.1.8 | ALDH7A1 | 10505788, 7646513
MAR04699 | betaine + homocysteine -> dimethylglycine + methionine | cytosol | 2.1.1.5 | BHMT2 or BHMT | - Closed in the default model.
MAR04698 | betaine_aldehyde + H2O + NADP+ -> betaine + 2 H+ + NADPH | cytosol | 1.2.1.8 | ALDH7A1 | 10505788, 7646513 Closed in the default model.
MAR04788 | alanine + glyoxalate -> glycine + pyruvate | mitochondria | 2.6.1.44 | AGXT2 or AGXT | - Closed in the default model.
MAR08439 | dimethylglycine + FAD + H2O -> FADH2 + formaldehyde + sarcosine | mitochondria | 1.5.8.4 | DMGDH | - Closed in the default model.
MAR08441 | choline + FAD -> betaine_aldehyde + FADH2 | mitochondria | 1.1.99.1 | CHDH | - Closed in the default model.
MAR08440 | betaine_aldehyde + H2O + NAD+ -> betaine + 2 H+ + NADH | mitochondria | 1.2.1.8 | ALDH7A1 | - Closed in the default model.
MAR09718 | ATP + homoserine -> ADP + H+ + O-phospho-L-homoserine | cytosol | 2.7.1.39 | - | -
MAR09486 | H2O + O-phospho-L-homoserine -> Pi + threonine | cytosol | 4.2.3.1 | THNSL1 | -
MAR04284 | threonine -> acetaldehyde + glycine | cytosol | - | - | - Closed in the default model.
MAR04348 | threonine -> 2-oxobutyrate + H+ + NH3 | cytosol | 4.3.1.19 | SDS or SDSL | - Closed in the default model.
MAR08442 | 2-oxobutyrate + CoA + NAD+ -> CO2 + NADH + propanoyl-CoA | cytosol | 1.2.7.2 | - | - Closed in the default model.
MAR05392 | 6 ATP + 6 glutamate + THF -> 6 ADP + 6 H+ + 6 Pi + THF-hexaglutamate | cytosol | 6.3.2.17 | FPGS | 16859665, 2645826, 2695555, 7027025, 7142207
MAR05393 | 6 H2O + THF-hexaglutamate -> 6 glutamate + THF | cytosol | 3.4.19.9 | GGH | 12909365, 16859665
MAR07702 | glyoxalate + H+ + NADPH <-> glycolate + NADP+ | cytosol | 1.1.1.79, 1.1.1.81 | GRHPR | -
MAR07703 | glycolate + O2 -> glyoxalate + H2O2 | cytosol | 1.1.3.15 | HAO1 or HAO2 | - Closed in the default model.

Genes: GLYCTK, GLYAT, GLYATL2, GLYATL1, ACADSB, PHGDH, UBAC2, PSAT1, VPS29, PSPH, SHMT1, GCAT, SARDH, PIPOX, AOC3, GRHPR, SDS, SDSL, SRR, GNMT, ALAS1, ALAS2, CPNE7, AGXT, ABHD14A-ACY1, ACY1, GATM, CKM, CKMT2, CKB, CKMT1A, CKMT1B, CHDH, ALDH7A1, BHMT2, BHMT, PDPR, DMGDH, AGXT2, DAO, SHMT2, FPGS, GGH, DLD, GCSH, AMT, GLDC, HAO1, HAO2, THNSL1

Subsystem: Glycine, serine and threonine metabolism